succinate fermentation to butanoate in an organism or community that the file does not name
Subsystem of Oscillatoria-nigro-viridis (paromita98/RECONSTRUCTION-OF-GENOME-SCALE-METABOLIC-MODEL), a genome-scale metabolic model of an organism or community that the file does not name. It holds 6 reactions and 1 gene.

reaction | equation | compartment | EC | gene rule | PMID
rxn16140_c0: succinate-semialdehyde:NADP+ oxidoreductase (CoA-acylating) | H+ + NADPH + Succinyl-CoA <-> NADP + CoA + 4-Oxobutanoate | cytosol | 1.2.1.76 | NC_019729_1_6436876_6439458 | -
rxn00875_c0: Butanoyl-CoA:acetate CoA-transferase | Acetate + Butyryl-CoA <-> Acetyl-CoA + Butyrate | cytosol | 2.8.3.8 | - | -
rxn00990_c0: Acetoacetyl-CoA:acetate CoA-transferase | Acetate + Acetoacetyl-CoA <-> Acetyl-CoA + Acetoacetate | cytosol | 2.8.3.8 | - | -
rxn07623_c0: 3-hydroxy-5-oxohexanoyl-CoA:acetate CoA-transferase | H+ + Acetyl-CoA + 3-Hydroxy-5-oxohexanoate <-> Acetate + 3-Hydroxy-5-oxohexanoyl-CoA | cytosol | 2.8.3.8 | - | -
rxn05833_c0: Acyl-CoA:acetate CoA-transferase | Acetate + Acyl-CoA -> H+ + Acetyl-CoA + Alkanate | cytosol | 2.8.3.8 | - | -
rxn08733_c0: Acetyl-CoA:hexanoate-CoA transferase | Acetyl-CoA + Hexanoate <-> Acetate + Hexanoyl-CoA | cytosol | 2.8.3.8 | - | -